One subsystem of Published model iJN678, a genome-scale metabolic model of Synechocystis sp. PCC 6803: 3 reactions and 2 genes.
The model file names no subsystems; reactions are grouped by the subsystem or pathway that their identifiers have in BiGG, VMH, KEGG or MetaCyc, so a group may be only a fragment of its pathway.

reaction | equation | compartment | EC | gene rule | PMID
2C-methyl-D-erythritol 2,4 cyclodiphosphate dehydratase | 2-C-methyl-D-erythritol 2,4-cyclodiphosphate + NADPH => 1-hydroxy-2-methyl-2-(E)-butenyl 4-diphosphate + H2O + NADP+ | cytosplasm | - | slr2136 | -
1-hydroxy-2-methyl-2-(E)-butenyl 4-diphosphate reductase (dmpp) | 1-hydroxy-2-methyl-2-(E)-butenyl 4-diphosphate + H+ + NADPH => Dimethylallyl diphosphate + H2O + NADP+ | cytosplasm | 1.17.1.2 | slr0348 | -
1-hydroxy-2-methyl-2-(E)-butenyl 4-diphosphate reductase (ipdp) | 1-hydroxy-2-methyl-2-(E)-butenyl 4-diphosphate + H+ + NADPH => H2O + Isopentenyl diphosphate + NADP+ | cytosplasm | 1.17.1.2 | slr0348 | -

Subsystem: Terpenoid backbone biosynthesis